C_reinhardtii_iCre1355_auto (ankueken/network_reduction_by_balanced_complexes): Methane metabolism
Organism: Chlamydomonas reinhardtii
4 reactions and 4 genes.

1. carbon-monoxide:acceptor oxidoreductase
   CO2 + FADH2 → Carbon monoxide + FAD + H2O  (cytosol)
   Genes: Cre09.g391450.t1.2 or Cre09.g391650.t1.2

2. carbon-monoxide:acceptor oxidoreductase
   Carbon monoxide + FAD + H2O → CO2 + FADH2  (cytosol)
   Genes: Cre09.g391450.t1.2 or Cre09.g391650.t1.2

3. methylamine:oxygen oxidoreductase (deaminating) (copper-containing)
   H2O + Methylamine + O2 → Formaldehyde + Hydrogen peroxide + Ammonium  (cytosol)
   Genes: Cre01.g000650.t1.1 or Cre09.g402515.t1.1

4. methylamine:oxygen oxidoreductase (deaminating) (copper-containing)
   Formaldehyde + Hydrogen peroxide + Ammonium → H2O + Methylamine + O2  (cytosol)
   Genes: Cre01.g000650.t1.1 or Cre09.g402515.t1.1

Genes: Cre09.g391450.t1.2, Cre09.g391650.t1.2, Cre01.g000650.t1.1, Cre09.g402515.t1.1